AGORA2 Enterococcus faecium HF50106: Exchange/demand reaction
Organism: Enterococcus faecium HF50106
163 reactions and 114 genes.

reaction | equation | compartment | EC | gene rule | PMID
Demand for ATP, Cytosolic | ATP + H2O => ADP + H+ + phosphate | cytosol | - | - | -
DNA replication | => DNA replication | cytosol | - | SS1_RS09035 and SS1_RS09060 and (SS1_RS05340 or SS1_RS05985) and SS1_RS03400 and SS1_RS06235 and SS1_RS08345 and (SS1_RS03415 or SS1_RS15425) and SS1_RS07695 and SS1_RS08420 and SS1_RS08175 and SS1_RS05990 and SS1_RS03385 and SS1_RS08220 and unknown gene and SS1_RS03835 and (SS1_RS09935 or SS1_RS05680) and SS1_RS03390 and SS1_RS08170 and SS1_RS14410 and SS1_RS03405 and SS1_RS08455 and SS1_RS08415 and unknown gene | -
Protein biosynthesis | => Protein biosynthesis | cytosol | - | SS1_RS09900 and SS1_RS04355 and SS1_RS07255 and SS1_RS03955 and SS1_RS14250 and SS1_RS06005 and SS1_RS03640 and SS1_RS08950 and SS1_RS14550 and SS1_RS05620 and SS1_RS09960 and SS1_RS09195 and SS1_RS07515 and SS1_RS03655 and SS1_RS12625 and SS1_RS03665 and SS1_RS12850 and SS1_RS13475 and SS1_RS05995 and SS1_RS07520 and SS1_RS10330 and SS1_RS14525 and SS1_RS03410 and SS1_RS03680 and SS1_RS03585 and SS1_RS07525 and SS1_RS03730 and SS1_RS14040 and SS1_RS03690 and SS1_RS03645 and SS1_RS14420 and SS1_RS03420 and (SS1_RS12800 or SS1_RS05495) and SS1_RS03660 and SS1_RS06000 and SS1_RS12845 and SS1_RS09370 and SS1_RS10520 and SS1_RS03700 and SS1_RS03610 and SS1_RS08835 and SS1_RS03630 and SS1_RS10525 and SS1_RS03430 and SS1_RS03635 and SS1_RS12620 and SS1_RS05640 and SS1_RS03605 and SS1_RS07690 and SS1_RS03670 and SS1_RS09185 and SS1_RS14705 and unknown gene and SS1_RS03310 and SS1_RS03685 and (SS1_RS04200 or SS1_RS03675) and SS1_RS03705 and SS1_RS03725 and SS1_RS03620 and SS1_RS10090 and SS1_RS03735 and SS1_RS14045 and SS1_RS12840 and SS1_RS04360 and SS1_RS03625 and SS1_RS14240 and SS1_RS05070 and SS1_RS03615 and SS1_RS03650 and SS1_RS03775 and SS1_RS03380 and SS1_RS03745 and SS1_RS03695 and SS1_RS03590 and SS1_RS10065 and SS1_RS04090 and SS1_RS10570 | -
RNA transcription | => RNA transcription | cytosol | - | unknown gene and SS1_RS05690 and SS1_RS10085 and SS1_RS03375 and SS1_RS13015 and unknown gene and SS1_RS13010 and (SS1_RS15495 or SS1_RS13955) and SS1_RS03740 and SS1_RS13960 and SS1_RS08315 and SS1_RS08450 and SS1_RS03830 | -
Boundary reactions, cytosol, leaves the system: 2-(Hydroxymethyl)phenol; 4-Hydroxy-benzyl alcohol; 5-deoxyribose; Hydroquinone; Sodium; teichuronic acid (GlcA + GalNac, 45 repeating unit).
Boundary reactions, cytosol, both ways: 4,5-dihydroxy-2,3-pentanedione; Produced biomass; Peptidoglycan polymer (n-1 subunits).
Boundary reactions, extracellular space, both ways: 1,2-Diacyl-sn-glycerol (dioctadecanoyl, n-C18:0); 1,5-Diaminopentane; 2-Oxobutanoate; L-dopa; 4-Aminobutanoate; 4-Amino-5-hydroxymethyl-2-methylpyrimidine; 7-Aminoclonazepam; chenodeoxycholate; Acetate; Acetaldehyde; N-acetyl-D-glucosamine; (R)-Acetoin; Adenosine; Adenosylcobalamin; D-alanine; L-alanine; L-alanyl-L-aspartate; L-alanyl-L-glutamine; L-alanyl-L-glutamate; L-alanylglycine; L-alanyl-L-histidine; L-alanyl-L-leucine; L-alanyl-L-threonine; 7-Amino Nitrozepam; L-arabinose; Arabinotriose; Arbutin; L-arginine; Arsenobetaine; Biotin; calcium(2+); Cadmium; cellobiose; L-cysteinylglycine; Chloramphenicol; Choline; Cholate; Choline sulfate; Chloride; Carbon dioxide; Co2+; L-Carnitine; crotonobetaine; Cu2+; Clonazepam; Gemcitabine; 2,2-Difluorodeoxyuridine; glycochenodeoxycholate; 1,4-Dihydroxy-2-naphthoate; Dopamine; 2-deoxy-D-ribose; Ethanol; Fe2+; Fe3+; Ferrichrome; Folate; Formate; D-Fructose; D-Galactose; galactitol; D-Glucosamine; gamma-butyrobetaine; glycocholate; D-glucose; L-glutamine; L-glutamate; Glycine; Glycyl-L-asparagine; Glycyl-L-aspartate; glycine betaine; Glycerol; Gly-Cys; Glycyl-L-glutamine; Glycyl-L-glutamate; Glycylleucine; Glycyl-L-methionine; Glycylphenylalanine; Glycylproline; Glycyl-L-tyrosine; proton; Water; Hg2+; L-histidine; Hypoxanthine; L-isoleucine; potassium; Kestose (2 fru, 1 glc inulin-type fructo-oligosaccharide); Kestopentaose (4 fru, 1 glc inulin-type fructo-oligosaccharide); Kestotetraose (3 fru, 1 glc inulin-type fructo-oligosaccharide); D-lactate; L-lactate; Lactulose; Lactose; L-leucine; L-lysine; Maltose; Maltohexaose; maltotriose; D-Mannose; mannotriose (beta-1,4); D-Methionine; L-methionine; L-methionyl-L-alanine; L-methionine-R-sulfoxide; L-Methionine Sulfoxide; magnesium; Mn2+; D-Mannitol; Menaquinone 7; Menaquinone 8; Sodium; Nicotinate; Nitrosochloramphenicol; Ammonium; Nitrite; Nitrazepam, Benzalin, Neozepam; O2; Ornithine; Lead; Protoheme; hydrogenphosphate; (R)-Pantothenate; L-proline; Putrescine; Ubiquinone-8; D-ribose; Riboflavin; Salicin; D-glucitol; D-serine; L-serine; Siroheme; sulfate; Spermidine; Stachyose; Succinate; Sucrose; Taurine; taurocholate; taurochenodeoxycholate; Thiamin; L-threonine; Trehalose; L-tryptophan; Tyramine; L-tyrosine; uracil; L-valine; Xanthine; Zinc.